585528.19 (emmamglass/bacterialvaginosis_interactions): Drug metabolism - cytochrome P450
Organism: Gardnerella vaginalis ATCC 14018 = JCM 11026
4 reactions and 2 genes.
The model file names no subsystems; reactions are grouped by the subsystem or pathway that their identifiers have in BiGG, VMH, KEGG or MetaCyc, so a group may be only a fragment of its pathway.
Identifiers like gvg:HMPREF0421_20841 are KEGG genes, often of other species, which seem to stand in for this genome's matching genes.

- 2-Phenyl-1,3-propanediol monocarbamate + NAD ⇌ 3-Carbamoyl-2-phenylpropionaldehyde + NADH + H+ in the cytosol. 2-phenyl-1,3-propanediol monocarbamate:NAD+ oxidoreductase (EC 1.1.1.1), encoded by gvg:HMPREF0421_20841.
- 4-Hydroxy-5-phenyltetrahydro-1,3-oxazin-2-one + NAD → 5-Phenyl-1,3-oxazinane-2,4-dione + NADH + H+ in the cytosol. 4-hydroxy-5-phenyltetrahydro-1,3-oxazin-2-one:NAD+ oxidoreductase (EC 1.1.1.1), encoded by gvg:HMPREF0421_20841.
- Aldophosphamide + NADH + H+ ⇌ Alcophosphamide + NAD in the cytosol. alcophosphamide:NAD+ oxidoreductase (EC 1.1.1.1), encoded by gvg:HMPREF0421_20841.
- GSH + Aldophosphamide ⇌ 4-Glutathionyl cyclophosphamide + H2O in the cytosol. 4-Glutathionyl Cyclophosphamide Hydrolase (EC 2.5.1.18), encoded by abs:AZOBR_p1130155.

Genes: gvg:HMPREF0421_20841, abs:AZOBR_p1130155